Organism: Rattus norvegicus
Category: Metabolic
Propagated by homology from PW025689

Description
A triglyceride (TG, triacylglycerol, TAG, or triacylglyceride) is an ester derived from glycerol and three fatty acids. Triglycerides are the main constituents of body fat in humans and other animals, as well as vegetable fat. They are also present in the blood to enable the bidirectional transference of adipose fat and blood glucose from the liver, and are a major component of human skin oils. (Wikipedia) De novo biosynthesis of triglycerides is also known as the phosphatidic acid pathway, and it is mainly associated with the liver and adipose tissue. All membrane-localized enzymes are coloured dark green in the image. First, dihydroxyacetone phosphate (or glycerone phosphate) from glycolysis is used by the cytosolic enzyme glycerol-3-phosphate dehydrogenase [NAD(+)] to synthesize sn-glycerol 3-phosphate. Second, the mitochondrial outer membrane enzyme glycerol-3-phosphate acyltransferase esterifies an acyl-group to the sn-1 position of sn-glycerol 3-phosphate to form 1-acyl-sn-glycerol 3-phosphate (lysophosphatidic acid or LPA). The next three steps are localized to the endoplasmic reticulum membrane. The enzyme 1-acyl-sn-glycerol-3-phosphate acyltransferase converts LPA into phosphatidic acid (1,2-diacyl-sn-glycerol 3-phosphate) by esterifying an acyl-group to the sn-2 position of the glycerol backbone. Next, magnesium-dependent phosphatidate phosphatase catalyzes the conversion of phosphatidic acid into diacylglycerol. Last, the enzyme diacylglycerol O-acyltransferase synthesizes triacylglycerol from diacylglycerol and a fatty acyl-CoA.

Reactions among these elements
1. Dihydroxyacetone phosphate + NADH => Glycerol 3-phosphate + NAD; catalyst: Glycerol-3-phosphate dehydrogenase [NAD(+)], cytoplasmic
2. Arachidonyl-CoA + Glycerol 3-phosphate => Coenzyme A + LysoPA(20:4(5Z,8Z,11Z,14Z)/0:0); catalyst: Glycerol-3-phosphate acyltransferase (Gpat2)
3. LysoPA(20:4(5Z,8Z,11Z,14Z)/0:0) + cis-Vaccenoyl-CoA => Coenzyme A + PA(20:4(5Z,8Z,11Z,14Z)/18:1(11Z)); catalyst: 1-Acyl-sn-glycerol-3-phosphate acyltransferase
4. PA(20:4(5Z,8Z,11Z,14Z)/18:1(11Z)) + Water => DG(20:4(5Z,8Z,11Z,14Z)/18:1(11Z)/0:0) + Phosphate; catalyst: Phosphatidate phosphatase
5. DG(20:4(5Z,8Z,11Z,14Z)/18:1(11Z)/0:0) + Clupanodonoyl-CoA => TG(20:4(5Z,8Z,11Z,14Z)/18:1(11Z)/22:5(7Z,10Z,13Z,16Z,19Z)) + Coenzyme A; catalyst: Diacylglycerol O-acyltransferase

Proteins
Glycerol-3-phosphate dehydrogenase [NAD(+)], cytoplasmic (Gpd1, Q5I0F4)

Metabolites
Arachidonyl-CoA; cis-Vaccenoyl-CoA; Clupanodonoyl-CoA; Coenzyme A; DG(20:4(5Z,8Z,11Z,14Z)/18:1(11Z)/0:0); Dihydroxyacetone phosphate; Glycerol 3-phosphate; Hydrogen Ion; LysoPA(20:4(5Z,8Z,11Z,14Z)/0:0); NAD; NADH; PA(20:4(5Z,8Z,11Z,14Z)/18:1(11Z)); Phosphate; TG(20:4(5Z,8Z,11Z,14Z)/18:1(11Z)/22:5(7Z,10Z,13Z,16Z,19Z)); Water

Pathway: De Novo Triacylglycerol Biosynthesis TG(20:4(5Z,8Z,11Z,14Z)/18:1(11Z)/22:5(7Z,10Z,13Z,16Z,19Z)) (PW175070)